One subsystem of Saccharomyces_cerevisiae_(baker's_yeast)_SEED_model (yw595/SEED), a genome-scale metabolic model of Saccharomyces cerevisiae: 9 reactions and 5 genes.
The model file names no subsystems; reactions are grouped by the subsystem or pathway that their identifiers have in BiGG, VMH, KEGG or MetaCyc, so a group may be only a fragment of its pathway.

1. L-Glutamate:L-cysteine gamma-ligase (ADP-forming), EC 6.3.2.2
   ATP + L-Glutamate + L-Cysteine => ADP + Phosphate + H+ + gamma-Glutamylcysteine  (cytosol)
   Genes: GSH1

2. gamma-L-Glutamyl-L-cysteine:glycine ligase (ADP-forming), EC 6.3.2.3
   ATP + Glycine + gamma-Glutamylcysteine => ADP + Phosphate + GSH + H+  (cytosol)
   Genes: GSH2

3. glutathione:NADP+ oxidoreductase, EC 1.8.1.7
   NADP + 2 GSH <=> NADPH + H+ + Oxidized glutathione  (cytosol)
   Genes: GRX3

4. glutathione:NADP+ oxidoreductase, EC 1.8.1.7
   NADP + 2 GSH <=> NADPH + H+ + Oxidized glutathione  (cytosol)
   Genes: GRX3

5. Glutathione:hydrogen-peroxide oxidoreductase, EC 1.11.1.9
   H2O2 + 2 GSH => 2 H2O + Oxidized glutathione  (cytosol)
   Genes: HYR1

6. Glutathione:hydrogen-peroxide oxidoreductase, EC 1.11.1.9
   H2O2 + 2 GSH => 2 H2O + Oxidized glutathione  (cytosol)
   Genes: HYR1

7. Isocitrate:NADP+ oxidoreductase (decarboxylating), EC 1.1.1.42
   NADP + Isocitrate => NADPH + CO2 + 2-Oxoglutarate  (cytosol)
   Genes: IDP2

8. Isocitrate:NADP+ oxidoreductase (decarboxylating), EC 1.1.1.42
   NADP + Isocitrate => NADPH + CO2 + 2-Oxoglutarate  (cytosol)
   Genes: IDP2

9. Isocitrate:NADP+ oxidoreductase (decarboxylating), EC 1.1.1.42
   NADP + Isocitrate => NADPH + CO2 + 2-Oxoglutarate  (cytosol)
   Genes: IDP2

Subsystem: Glutathione metabolism